1403335.5 (emmamglass/PATHGENN): Exchange and demand reactions
Organism: Porphyromonas gingivalis 381
42 reactions.

Boundary reactions, extracellular, both ways: L-Arginine; H2O; L-Tryptophan; L-Lysine; Co2+; L-Proline; Ca2+; Fe2+; Folate; Pyridoxol; K+; L-Isoleucine; L-Cysteine; L-Tyrosine; L-Methionine; Cl-; L-Leucine; L-Threonine; Riboflavin; Phosphate; Nicotinamide; L-Glutamate; PAN; L-Valine; L-Alanine; Na+; BIOT; Mn2+; Mg; L-Histidine; L-Asparagine; L-Aspartate; L-Glutamine; Glycine; L-Phenylalanine; L-Serine; D-Glucose.
Boundary reactions, cytosol, leaves the system: Biomass.
Boundary reactions, cytosol, both ways: H2CO3; Orotate; N2; 8,8a-Deoxyoleandolide.